Path2Models BMID000000142682: Butirosin and neomycin biosynthesis
Organism: Ruminococcus torques L2-14
1 reaction and 1 gene.
The model assigns no subsystems; reactions are grouped by the KEGG pathway of their KEGG reaction, so a group may be only a fragment of its pathway. Arrows are two-way because the pipeline did not curate directions.

1. ATP:D-glucose 6-phosphotransferase, EC 2.7.1.1, 2.7.1.2
   H(+) + beta-D-glucose 6-phosphate(2-) + ADP ⇌ ATP + D-glucopyranose  (intracellular)
   Genes: RTO_25380